Drug metabolism - cytochrome P450 in Lactiplantibacillus plantarum
Subsystem of Lactobacillus plantarum strain RI-147 (Tjmoutinho/Lactobacillus), a genome-scale metabolic model of Lactiplantibacillus plantarum. It holds 3 reactions and 5 genes.
The model file names no subsystems; reactions are grouped by the subsystem or pathway that their identifiers have in BiGG, VMH, KEGG or MetaCyc, so a group may be only a fragment of its pathway.

- NAD + 4-Hydroxy-5-phenyltetrahydro-1,3-oxazin-2-one <-> NADH + H+ + 5-Phenyl-1,3-oxazinane-2,4-dione in the cytosol. 4-hydroxy-5-phenyltetrahydro-1,3-oxazin-2-one:NAD+ oxidoreductase (EC 1.1.1.1), encoded by 1590_._379_._peg_._1280 or 1590_._379_._peg_._1608 or 1590_._379_._peg_._398 or 1590_._379_._peg_._435 or 1590_._379_._peg_._962.
- NADH + H+ + Aldophosphamide <-> NAD + Alcophosphamide in the cytosol. alcophosphamide:NAD+ oxidoreductase (EC 1.1.1.1), encoded by 1590_._379_._peg_._1280 or 1590_._379_._peg_._1608 or 1590_._379_._peg_._398 or 1590_._379_._peg_._435 or 1590_._379_._peg_._962.
- NAD + 2-Phenyl-1,3-propanediol monocarbamate <-> NADH + H+ + 3-Carbamoyl-2-phenylpropionaldehyde in the cytosol. 2-phenyl-1,3-propanediol monocarbamate:NAD+ oxidoreductase (EC 1.1.1.1), encoded by 1590_._379_._peg_._1280 or 1590_._379_._peg_._1608 or 1590_._379_._peg_._398 or 1590_._379_._peg_._435 or 1590_._379_._peg_._962.

Genes: 1590_._379_._peg_._1280, 1590_._379_._peg_._1608, 1590_._379_._peg_._398, 1590_._379_._peg_._435, 1590_._379_._peg_._962